beta-Alanine Metabolism (SMP0436729)

Organism: Laribacter hongkongensis HLHK9
Category: Metabolite Pathway / Metabolic
Propagated by homology from SMP0000915

Summary:
Beta-Alanine metabolism starts as a product of aspartate metabolism. Aspartate is decarboxylated by aspartate 1-decarboxylase, releasing carbon dioxide and beta-alanine. Beta-Alanine is then metabolized through a pantothenate synthease resulting in pantothenic acid. Pantothenic acid then undergoes phosphorylation through an ATP-driven pantothenate kinase, resulting in D-4-phosphopantothenate. Pantothenate, vitamin B5, is a precursor for synthesis of 4'-phosphopantetheine moiety of coenzyme A and acyl carrier protein. Plants and microorganisms can synthesize pantothenate de novo, but animals must obtain it from diet. Enzymes of beta-alanine metabolism are targets for anti-microbial drugs.